One subsystem of SRR9222180.asm1 (Gibbons-Lab/2021_microbiome_course_data), a genome-scale metabolic model of an organism or community that the file does not name: 11 reactions and 8 genes.
The model file names no subsystems; reactions are grouped by the subsystem or pathway that their identifiers have in BiGG, VMH, KEGG or MetaCyc, so a group may be only a fragment of its pathway.

1. Carboxymycobactin transport via ton system  extracellular
   Iron(III) chelated carboxymycobactin T (R=8 carbon, final carbon is carboxyl group) [extracellular space] + H+ [periplasm] => Iron(III) chelated carboxymycobactin T (R=8 carbon, final carbon is carboxyl group) [periplasm] + H+ [cytosol]
   Genes: k141_556_34 and k141_556_35

2. Carboxymycobactin transport via ABC system  periplasm
   ATP [cytosol] + Iron(III) chelated carboxymycobactin T (R=8 carbon, final carbon is carboxyl group) [periplasm] + H2O [cytosol] => ADP [cytosol] + Iron(III) chelated carboxymycobactin T (R=8 carbon, final carbon is carboxyl group) [cytosol] + H+ [cytosol] + Phosphate [cytosol]
   Genes: k141_400_17 or (k141_400_16 and k141_586_16)

3. Carboxymycobactin secretion  to periplasm
   Carboxymycobactin T (R=8 carbon, final carbon is carboxyl group) [cytosol] + H+ [periplasm] => Carboxymycobactin T (R=8 carbon, final carbon is carboxyl group) [periplasm] + H+ [cytosol]

4. Carboxymycobactin secretion  to extracellular
   Carboxymycobactin T (R=8 carbon, final carbon is carboxyl group) [periplasm] + H+ [periplasm] => Carboxymycobactin T (R=8 carbon, final carbon is carboxyl group) [extracellular space] + H+ [cytosol]

5. Iron transport from ferric dicitrate via ABC system  periplasm
   ATP [cytosol] + Fe(III)dicitrate [periplasm] + H2O [cytosol] => ADP [cytosol] + Fe(III)dicitrate [cytosol] + H+ [cytosol] + Phosphate [cytosol]
   Genes: k141_400_17 or (k141_400_16 and k141_586_16)

6. Ferric dicitrate chelation
   2 Citrate + Iron (Fe3+) <=> Fe(III)dicitrate  (cytosol)
   Genes: none (spontaneous)

7. Ferric dicitrate reductase  fmn
   2 Fe(III)dicitrate + Reduced FMN => 4 Citrate + 2 Fe2+ + FMN C17H19N4O9P + 2 H+  (cytosol)
   Genes: k141_384_34

8. Ferrypioverdine  Pputida specific  Ton dependent transport
   Ferrypyoverdine P putida KT2440 specific [extracellular space] + H+ [periplasm] => Ferrypyoverdine P putida KT2440 specific [periplasm] + H+ [cytosol]
   Genes: (k141_556_34 and k141_556_35) or (k141_1016_3 and k141_556_34 and k141_556_35)

9. Ferrypyoverdine  dissociation reduction  Pputida specific
   2 Ferrypyoverdine P putida KT2440 specific + Reduced pyrroloquinoline-quinone <=> 2 Fe2+ + 2 H+ + Pyrroloquinoline-quinone + 2 Pyoverdine P putida specific  (periplasm)

10. Pyoverdine export system
   ATP [cytosol] + H2O [cytosol] + Pyoverdine P putida specific [periplasm] => ADP [cytosol] + H+ [cytosol] + Phosphate [cytosol] + Pyoverdine P putida specific [extracellular space]
   Genes: k141_733_30

11. Ferripyoverdine complex formation  P putida KT2440 specific
   Iron (Fe3+) + Pyoverdine P putida specific <=> Ferrypyoverdine P putida KT2440 specific  (extracellular space)
   Genes: none (spontaneous)

Subsystem: Iron uptake and metabolism